AGORA2 Enterococcus faecium E1576: genome-scale metabolic model of Enterococcus faecium E1576 (version 2.01)
AGORA2 reconstructs the metabolism of human-associated microbes: drafts from KBase/ModelSEED refined with the DEMETER pipeline (Heinken et al. 2023, PMID 36658342).

The model has 1080 reactions, 953 metabolites and 738 genes. Metabolites by compartment: cytosol 803, extracellular space 150.

Subsystems (reactions, genes):
- Exchange/demand reaction: 163, 111
- Transport, extracellular: 158, 176
- Glycerophospholipid metabolism: 112, 20
- Fatty acid synthesis: 101, 6
- Cell wall biosynthesis: 57, 26
- Nucleotide interconversion: 57, 31
- Glycolysis/gluconeogenesis: 29, 44
- Pentose phosphate pathway: 25, 24
- Pyrimidine synthesis: 22, 16
- Ubiquinone and other terpenoid-quinone biosynthesis: 19, 2
- Pyruvate metabolism: 18, 19
- Peptide metabolism: 18, 3
- Arginine and proline metabolism: 13, 15
- Aminosugar metabolism: 12, 11
- Methionine and cysteine metabolism: 12, 18
- Terpenoid backbone biosynthesis: 12, 5
- Fructose and mannose metabolism: 12, 13
- Pentose and glucuronate interconversions: 11, 12
- Purine synthesis: 11, 12
- Phenylalanine metabolism: 11, 14
- Folate metabolism: 11, 12
- Galactose metabolism: 10, 9
- NAD metabolism: 10, 8
- CoA synthesis: 9, 9
- Starch and sucrose metabolism: 9, 10
- Glycine, serine, alanine, and threonine metabolism: 8, 8
- Lysine metabolism: 7, 6
- Purine catabolism: 7, 6
- Valine, leucine, and isoleucine metabolism: 7, 4
- Plant polysaccharide degradation: 7, 4
- Pyrimidine catabolism: 7, 6
- Citric acid cycle: 7, 6
- Vitamin B12 metabolism: 6, 0
- Alanine and aspartate metabolism: 6, 8
- Glutamate metabolism: 6, 6
- Reactions with no subsystem: 6, 6
- Tyrosine metabolism: 5, 9
- Squalene and cholesterol synthesis: 5, 5
- Thiamine metabolism: 5, 6
- Propanoate metabolism: 4, 4
- Nucleotide salvage pathway: 4, 4
- Glutathione metabolism: 4, 5
- Drug metabolism: 4, 2
- Cholesterol metabolism: 4, 4
- Vitamin B6 metabolism: 4, 5
- Vitamin B2 metabolism: 4, 6
- Bile acid metabolism: 4, 2
- Glyoxylate and dicarboxylate metabolism: 3, 2
- Inositol phosphate metabolism: 3, 1
- ROS detoxification: 3, 3
- Benzoate degradation: 2, 2
- Butanoate metabolism: 2, 1
- Fatty acid oxidation: 2, 4
- Nucleotide sugar metabolism: 2, 3
- Urea cycle: 2, 1
- Others: 2, 5
- Methane metabolism: 1, 1
- Phosphonate and phosphinate metabolism: 1, 1
- Ascorbate and aldarate metabolism: 1, 1
- Biotin metabolism: 1, 3
- Heme synthesis: 1, 1
- Heparan sulfate degradation: 1, 2
- tRNA Charging: 1, 1
- Miscellaneous: 1, 0
- Selenoamino acid metabolism: 1, 1
- Biosynthesis of siderophore group nonribosomal peptides: 1, 2
- Aminophosphonate metabolism: 1, 1
- Oxidative phosphorylation: 1, 1
- Lipoate metabolism: 1, 1
- Lipopolysaccharide biosynthesis: 1, 1
- Sulfur metabolism: 1, 2
- Unassigned: 1, 4